(aminomethyl)phosphonate degradation in an organism or community that the file does not name
Subsystem of filtered-Reactions.tbl (DriesClose/Validation-PaRMMoSaHN), a genome-scale metabolic model of an organism or community that the file does not name. It holds 6 reactions and 3 genes.

1. diphosphate phosphohydrolase, EC 3.6.1.1
   H2O + PPi => 2 Phosphate + H+  (cytosol)
   Genes: BCPNCO_10975
   KEGG R00004; MetaNetX MNXR100808

2. Triphosphate phosphohydrolase, EC 3.6.1.1
   H2O + Triphosphate => PPi + Phosphate + H+  (cytosol)
   Genes: BCPNCO_10975
   KEGG R00138; MetaNetX MNXR103069

3. AMP:diphosphate phospho-D-ribosyltransferase, EC 2.4.2.7
   PRPP + Adenine => PPi + H+ + AMP  (cytosol)
   Genes: BCPNCO_11640 or BCPNCO_16360
   KEGG R00190; MetaNetX MNXR95482

4. GMP:diphosphate 5-phospho-alpha-D-ribosyltransferase, EC 2.4.2.7
   PRPP + Guanine => PPi + H+ + GMP  (cytosol)
   Genes: BCPNCO_11640 or BCPNCO_16360
   KEGG R01229; MetaNetX MNXR100409

5. 1-(5'-Phosphoribosyl)-5-amino-4-imidazolecarboxamide:pyrophosphate phosphoribosyltransferase, EC 2.4.2.7
   PRPP + 5-Amino-4-imidazolecarboxyamide => PPi + H+ + AICAR  (cytosol)
   Genes: BCPNCO_11640
   KEGG R04378; MetaNetX MNXR95483

6. adenine phosphoribosyltransferase, EC 2.4.2.7
   PPi + H+ + AICAR <=> PRPP + C04051  (cytosol)
   Genes: BCPNCO_11640
   KEGG R04378; MetaNetX MNXR95483